KBase model GCF_000941055.1: Valine, leucine and isoleucine degradation
Organism: Siansivirga zeaxanthinifaciens CC-SAMT-1
20 reactions and 14 genes.
The model file names no subsystems; reactions are grouped by the subsystem or pathway that their identifiers have in BiGG, VMH, KEGG or MetaCyc, so a group may be only a fragment of its pathway.

1. (2S,3S)-3-hydroxy-2-methylbutanoyl-CoA:NAD+ oxidoreductase (rxn02933_c0), EC 1.1.1.178, 1.1.1.35
   NAD + 2-methyl-3-hydroxy-butyryl-CoA <-> NADH + H+ + 2-Methylacetoacetyl-CoA  (cytosol)
   Genes: AW14_RS07090
   KEGG R04203

2. acetyl-CoA:propanoyl-CoA 2-C-acetyltransferase (rxn00676_c0), EC 2.3.1.16, 2.3.1.9
   Acetyl-CoA + Propionyl-CoA <-> CoA + 2-Methylacetoacetyl-CoA  (cytosol)
   Genes: AW14_RS07080
   KEGG R00927

3. 2-methylpropanoyl-CoA:enzyme N6-(dihydrolipoyl)lysine S-(2-methylpropanoyl)transferase (rxn01925_c0), EC 2.3.1.168
   Dihydrolipoamide + Isobutyryl-CoA <-> CoA + S-(2-Methylpropionyl)-dihydrolipoamide  (cytosol)
   Genes: AW14_RS06835
   KEGG R02662

4. rxn07431 (rxn07431_c0), EC 1.2.4.4
   Lipoamide + 2-Methyl-1-hydroxypropyl-TPP <-> TPP + S-(2-Methylpropionyl)-dihydrolipoamide  (cytosol)
   Genes: AW14_RS12020 and AW14_RS11365
   KEGG R07600

5. rxn07434 (rxn07434_c0), EC 1.2.4.4
   TPP + H+ + 3MOP -> CO2 + 2-Methyl-1-hydroxybutyl-TPP  (cytosol)
   Genes: AW14_RS12020 and AW14_RS11365
   KEGG R07603

6. rxn07435 (rxn07435_c0), EC 1.2.4.4
   Lipoamide + 2-Methyl-1-hydroxybutyl-TPP <-> TPP + S-(2-Methylbutanoyl)-dihydrolipoamide-E  (cytosol)
   Genes: AW14_RS12020 and AW14_RS11365
   KEGG R07604

7. rxn07433 (rxn07433_c0), EC 1.2.4.4
   Lipoamide + 3-Methyl-1-hydroxybutyl-TPP <-> TPP + S-(3-Methylbutanoyl)-dihydrolipoamide-E  (cytosol)
   Genes: AW14_RS12020 and AW14_RS11365
   KEGG R07602

8. rxn07430 (rxn07430_c0), EC 1.2.4.4
   TPP + H+ + 3-Methyl-2-oxobutanoate -> CO2 + 2-Methyl-1-hydroxypropyl-TPP  (cytosol)
   Genes: AW14_RS12020 and AW14_RS11365
   KEGG R07599

9. rxn07432 (rxn07432_c0), EC 1.2.4.4
   TPP + H+ + 4MOP -> CO2 + 3-Methyl-1-hydroxybutyl-TPP  (cytosol)
   Genes: AW14_RS12020 and AW14_RS11365
   KEGG R07601

10. 3-methylbutanoyl-CoA:enzyme N6-(dihydrolipoyl)lysine S-(3-methylbutanoyl)transferase (rxn06586_c0), EC 2.3.1.168
   Dihydrolipoamide + Isovaleryl-CoA <-> CoA + S-(3-Methylbutanoyl)-dihydrolipoamide-E  (cytosol)
   Genes: AW14_RS06835
   KEGG R04097

11. (S)-2-methylbutanoyl-CoA:enzyme N6-(dihydrolipoyl)lysine S-(2-methylbutanoyl)transferase (rxn06335_c0), EC 2.3.1.168
   Dihydrolipoamide + 2-Methylbutyryl-CoA <-> CoA + S-(2-Methylbutanoyl)-dihydrolipoamide-E  (cytosol)
   Genes: AW14_RS06835
   KEGG R03174

12. (S)-3-Hydroxy-3-methylglutaryl-CoA hydro-lyase (trans-3-methylglutaconyl-CoA-forming) (rxn01504_c0), EC 4.2.1.18
   HMG-CoA <-> H2O + 3-Methylglutaconyl-CoA  (cytosol)
   Genes: AW14_RS00405
   KEGG R02085

13. 3-Methylcrotonoyl-CoA:carbon-dioxide ligase (ADP-forming) (rxn02889_c0), EC 6.4.1.4
   ATP + H2CO3 + Dimethylacryloyl-CoA <-> ADP + Phosphate + H+ + 3-Methylglutaconyl-CoA  (cytosol)
   Genes: AW14_RS11050
   KEGG R04138

14. L-Isoleucine:2-oxoglutarate aminotransferase (rxn01575_c0), EC 2.6.1.42
   2-Oxoglutarate + L-Isoleucine <-> L-Glutamate + 3MOP  (cytosol)
   Genes: AW14_RS14020
   KEGG R02199

15. L-Valine:2-oxoglutarate aminotransferase (rxn00903_c0), EC 2.6.1.42, 2.6.1.6
   2-Oxoglutarate + L-Valine <-> L-Glutamate + 3-Methyl-2-oxobutanoate  (cytosol)
   Genes: AW14_RS14020
   KEGG R01214

16. L-Leucine:2-oxoglutarate aminotransferase (rxn00806_c0), EC 2.6.1.42, 2.6.1.6, 2.6.1.67
   2-Oxoglutarate + L-Leucine <-> L-Glutamate + 4MOP  (cytosol)
   Genes: AW14_RS14020
   KEGG R01090

17. (S)-3-Hydroxyisobutyryl-CoA hydro-lyase (rxn02949_c0), EC 4.2.1.17
   H2O + Methacrylyl-CoA <-> (S)-3-Hydroxyisobutyryl-CoA  (cytosol)
   Genes: AW14_RS03130
   KEGG R04224

18. (2S,3S)-3-Hydroxy-2-methylbutanoyl-CoA hydro-liase (rxn02934_c0), EC 4.2.1.17
   2-methyl-3-hydroxy-butyryl-CoA <-> H2O + Tiglyl-CoA  (cytosol)
   Genes: AW14_RS03130 or AW14_RS07090
   KEGG R04204

19. Methylmalonyl-CoA epimerase (rxn01996_c0), EC 5.1.99.1
   L-methylmalonyl-CoA <-> D-methylmalonyl-CoA  (cytosol)
   Genes: AW14_RS04795 and AW14_RS01705
   KEGG R02765

20. (R)-Methylmalonyl-CoA CoA-carbonylmutase (rxn00602_c0), EC 5.4.99.2
   L-methylmalonyl-CoA <-> Succinyl-CoA  (cytosol)
   Genes: AW14_RS14065 and AW14_RS08540 and AW14_RS01670
   KEGG R00833

Genes: AW14_RS12020, AW14_RS11365, AW14_RS07090, AW14_RS06835, AW14_RS00405, AW14_RS14020, AW14_RS03130, AW14_RS04795, AW14_RS01705, AW14_RS14065, AW14_RS08540, AW14_RS01670, AW14_RS11050, AW14_RS07080